A3R16 (sirno/niche_expansion_data): Nucleotides
Organism: an organism or community that the file does not name
3 reactions and 3 genes.
The model file names no subsystems; reactions are grouped by the subsystem or pathway that their identifiers have in BiGG, VMH, KEGG or MetaCyc, so a group may be only a fragment of its pathway.

reaction | equation | compartment | EC | gene rule | PMID
CPK1: Adenylate kinase | CMP + CTP <=> 2 CDP | cytosol | - | SEED_fig_6666666_304718_peg_820 | -
CYTK2_1: Adenylate kinase | CTP + DCMP <=> CDP + DCDP | cytosol | - | SEED_fig_6666666_304718_peg_820 | -
SADT: Sulfate adenylyltransferase | ATP + H+ + Sulfate => Adenosine 5'-phosphosulfate + Diphosphate | cytosol | 2.7.7.4 | SEED_fig_6666666_304718_peg_3748 and SEED_fig_6666666_304718_peg_3751 | -